A KEGG organism pathway
Organism: Pseudonocardia sp. EC080625-04 (Prokaryotes > Bacteria > Actinomycetota > Pseudonocardia)
Projected from a reference pathway through KEGG orthologs, so not all of it need apply to this organism.

## Reaction sequence 1 (genes listed for only part of it)
1) CO2 + D-Ribulose 1,5-bisphosphate => 3-Phospho-D-glycerate. D-Ribulose 1,5-bisphosphate + CO2 + H2O <=> 2 3-Phospho-D-glycerate (R00024, EC 4.1.1.39). Catalysed by ribulose-bisphosphate carboxylase large chain: rbcL (FRP1_03415); ribulose-bisphosphate carboxylase small chain: FRP1_03410.
2) 3-Phospho-D-glycerate <=> 3-Phospho-D-glyceroyl phosphate. ATP + 3-Phospho-D-glycerate <=> ADP + 3-Phospho-D-glyceroyl phosphate (R01512, EC 2.7.2.3). Catalysed by phosphoglycerate kinase: pgk (FRP1_09390).
3) 3-Phospho-D-glyceroyl phosphate <=> D-Glyceraldehyde 3-phosphate. D-Glyceraldehyde 3-phosphate + Orthophosphate + NAD+ <=> 3-Phospho-D-glyceroyl phosphate + NADH + H+ (R01061, EC 1.2.1.12). Catalysed by glyceraldehyde 3-phosphate dehydrogenase (phosphorylating): FRP1_09385.
4) D-Glyceraldehyde 3-phosphate <=> Glycerone phosphate (R01015, EC 5.3.1.1). Catalysed by triosephosphate isomerase (TIM): FRP1_09395.
5) D-Glyceraldehyde 3-phosphate + Glycerone phosphate <=> D-Fructose 1,6-bisphosphate. D-Fructose 1,6-bisphosphate <=> Glycerone phosphate + D-Glyceraldehyde 3-phosphate (R01068, EC 4.1.2.13). Catalysed by fructose-bisphosphate aldolase, class I: FRP1_13205; fructose-bisphosphate aldolase, class II: FRP1_27225.
6) D-Fructose 1,6-bisphosphate => D-Fructose 6-phosphate. D-Fructose 1,6-bisphosphate + H2O <=> D-Fructose 6-phosphate + Orthophosphate (R00762, EC 3.1.3.11). Catalysed by fructose-1,6-bisphosphatase II: FRP1_13210, FRP1_13260, FRP1_22345.
7) D-Fructose 6-phosphate + D-Glyceraldehyde 3-phosphate <=> D-Erythrose 4-phosphate + D-Xylulose 5-phosphate (R01067, EC 2.2.1.1). Catalysed by transketolase: FRP1_09460, FRP1_13270, FRP1_21530, FRP1_21535.
8) D-Erythrose 4-phosphate + Glycerone phosphate => Sedoheptulose 1,7-bisphosphate. Sedoheptulose 1,7-bisphosphate <=> Glycerone phosphate + D-Erythrose 4-phosphate (R01829, EC 4.1.2.13). Catalysed by fructose-bisphosphate aldolase, class I: FRP1_13205; fructose-bisphosphate aldolase, class II: FRP1_27225.
9) From the product of step 7: D-Erythrose 4-phosphate + D-Fructose 6-phosphate <=> Sedoheptulose 7-phosphate + D-Glyceraldehyde 3-phosphate. Sedoheptulose 7-phosphate + D-Glyceraldehyde 3-phosphate <=> D-Erythrose 4-phosphate + D-Fructose 6-phosphate (R08575, EC 2.2.1.2). Catalysed by transaldolase: FRP1_09455.
10) From the product of step 8: Sedoheptulose 1,7-bisphosphate => Sedoheptulose 7-phosphate. Reaction R01845. No gene is listed for this step.
11) Sedoheptulose 7-phosphate + D-Glyceraldehyde 3-phosphate <=> D-Ribose 5-phosphate + D-Xylulose 5-phosphate (R01641, EC 2.2.1.1). Catalysed by transketolase: FRP1_09460, FRP1_13270, FRP1_21530, FRP1_21535.
12) D-Ribose 5-phosphate <=> D-Ribulose 5-phosphate (R01056, EC 5.3.1.6). Catalysed by ribose 5-phosphate isomerase B: FRP1_04475, FRP1_13315, FRP1_24310.
13) From the product of step 11: D-Xylulose 5-phosphate <=> D-Ribulose 5-phosphate. D-Ribulose 5-phosphate <=> D-Xylulose 5-phosphate (R01529, EC 5.1.3.1). Catalysed by ribulose-phosphate 3-epimerase: FRP1_09325, FRP1_13280.
14) D-Ribulose 5-phosphate => D-Ribulose 1,5-bisphosphate. ATP + D-Ribulose 5-phosphate <=> ADP + D-Ribulose 1,5-bisphosphate (R01523, EC 2.7.1.19). Catalysed by phosphoribulokinase: FRP1_03430.

## Reaction sequence 2
1) beta-D-Glucose 6-phosphate => D-Glucono-1,5-lactone 6-phosphate. beta-D-Glucose 6-phosphate + NADP+ <=> D-Glucono-1,5-lactone 6-phosphate + NADPH + H+ (R02736, EC 1.1.1.363, 1.1.1.49). Catalysed by glucose-6-phosphate 1-dehydrogenase: FRP1_09445, FRP1_10505, FRP1_22820. Alternatively: beta-D-Glucose 6-phosphate + NAD+ <=> D-Glucono-1,5-lactone 6-phosphate + NADH + H+ (R10907, EC 1.1.1.363). Catalysed by glucose-6-phosphate 1-dehydrogenase: FRP1_09445, FRP1_10505, FRP1_22820.
2) D-Glucono-1,5-lactone 6-phosphate => 6-Phospho-D-gluconate. D-Glucono-1,5-lactone 6-phosphate + H2O <=> 6-Phospho-D-gluconate (R02035, EC 3.1.1.31). Catalysed by 6-phosphogluconolactonase: FRP1_09435.
3) 6-Phospho-D-gluconate => D-Ribulose 5-phosphate. 6-Phospho-D-gluconate + NADP+ <=> D-Ribulose 5-phosphate + CO2 + NADPH + H+ (R01528, EC 1.1.1.44). Catalysed by 6-phosphogluconate dehydrogenase: FRP1_19635, FRP1_26360. Alternatively: 6-Phospho-D-gluconate + NAD+ <=> D-Ribulose 5-phosphate + CO2 + NADH + H+ (R10221, EC 1.1.1.343). Catalysed by 6-phosphogluconate dehydrogenase: FRP1_19635, FRP1_26360.
4) D-Ribulose 5-phosphate <=> D-Xylulose 5-phosphate. Reaction R01529 (FRP1_09325, FRP1_13280), as in step 13 of reaction sequence 1.
5) From the product of step 3: D-Ribulose 5-phosphate <=> D-Ribose 5-phosphate. Reaction R01056 (FRP1_04475, FRP1_13315, FRP1_24310), as in step 12 of reaction sequence 1.
6) D-Ribose 5-phosphate + D-Xylulose 5-phosphate <=> Sedoheptulose 7-phosphate + D-Glyceraldehyde 3-phosphate. Reaction R01641 (FRP1_09460, FRP1_13270, FRP1_21530, FRP1_21535), as in step 11 of reaction sequence 1.
7) Sedoheptulose 7-phosphate + D-Glyceraldehyde 3-phosphate <=> D-Erythrose 4-phosphate + D-Fructose 6-phosphate. Reaction R08575 (FRP1_09455), as in step 9 of reaction sequence 1.
8) D-Erythrose 4-phosphate + D-Xylulose 5-phosphate <=> D-Fructose 6-phosphate + D-Glyceraldehyde 3-phosphate. Reaction R01067 (FRP1_09460, FRP1_13270, FRP1_21530, FRP1_21535), as in step 7 of reaction sequence 1.
9) D-Fructose 6-phosphate <=> alpha-D-Glucose 6-phosphate. alpha-D-Glucose 6-phosphate <=> D-Fructose 6-phosphate (R13199, EC 5.3.1.9). Catalysed by glucose-6-phosphate isomerase: FRP1_07420, FRP1_09450.
10) alpha-D-Glucose 6-phosphate <=> beta-D-Glucose 6-phosphate (R02739, EC 5.3.1.9). Catalysed by glucose-6-phosphate isomerase: FRP1_07420, FRP1_09450.

## Reaction sequence 3
1) alpha-D-Glucose => alpha-D-Glucose 6-phosphate. ATP + alpha-D-Glucose <=> ADP + alpha-D-Glucose 6-phosphate (R01786, EC 2.7.1.2). Catalysed by glucokinase: FRP1_15730, FRP1_16875. Alternatively: Polyphosphate + alpha-D-Glucose <=> Polyphosphate + alpha-D-Glucose 6-phosphate (R02189, EC 2.7.1.63). Catalysed by polyphosphate glucokinase: FRP1_10645.
2) alpha-D-Glucose 6-phosphate <=> D-Fructose 6-phosphate. Reaction R13199 (FRP1_07420, FRP1_09450), as in step 9 of reaction sequence 2.
3) D-Fructose 6-phosphate => D-Fructose 1,6-bisphosphate. ATP + D-Fructose 6-phosphate <=> ADP + D-Fructose 1,6-bisphosphate (R00756, EC 2.7.1.11). Catalysed by 6-phosphofructokinase 1: FRP1_13255, FRP1_27870.
4) D-Fructose 1,6-bisphosphate <=> Glycerone phosphate + D-Glyceraldehyde 3-phosphate. Reaction R01068 (FRP1_13205, FRP1_27225), as in step 5 of reaction sequence 1.
5) Glycerone phosphate <=> D-Glyceraldehyde 3-phosphate. Reaction R01015 (FRP1_09395), as in step 4 of reaction sequence 1.
6) D-Glyceraldehyde 3-phosphate <=> 3-Phospho-D-glyceroyl phosphate. Reaction R01061 (FRP1_09385), as in step 3 of reaction sequence 1.
7) 3-Phospho-D-glyceroyl phosphate <=> 3-Phospho-D-glycerate. Reaction R01512 (pgk), as in step 2 of reaction sequence 1.
8) 3-Phospho-D-glycerate <=> 2-Phospho-D-glycerate. 2-Phospho-D-glycerate <=> 3-Phospho-D-glycerate (R01518, EC 5.4.2.11). Catalysed by 2,3-bisphosphoglycerate-dependent phosphoglycerate mutase: FRP1_00975, FRP1_30130; 2,3-bisphosphoglycerate-dependent phosphoglycerate mutase: FRP1_15105.
9) 2-Phospho-D-glycerate <=> Phosphoenolpyruvate. 2-Phospho-D-glycerate <=> Phosphoenolpyruvate + H2O (R00658, EC 4.2.1.11). Catalysed by enolase 1/2/3: eno (FRP1_22585).
10) Phosphoenolpyruvate => Pyruvate. ATP + Pyruvate <=> ADP + Phosphoenolpyruvate (R00200, EC 2.7.1.40). Catalysed by pyruvate kinase: FRP1_15245.

## Reaction sequence 4
1) Acetyl-CoA + Oxaloacetate <=> Citrate. Citrate + CoA <=> Acetyl-CoA + H2O + Oxaloacetate (R00351, EC 2.3.3.1, 2.3.3.5). Catalysed by citrate synthase: FRP1_00525, FRP1_00550, FRP1_11335, FRP1_19965, FRP1_23495, FRP1_23510.
2) Citrate => Isocitrate. Citrate <=> cis-Aconitate + H2O (R01325, EC 4.2.1.3). Catalysed by aconitate hydratase: acnA (FRP1_09695). Then: Isocitrate <=> cis-Aconitate + H2O (R01900, EC 4.2.1.3). Catalysed by aconitate hydratase: acnA. Alternatively: Citrate <=> Isocitrate (R01324, EC 4.2.1.3). Catalysed by aconitate hydratase: acnA.
3) Isocitrate => 2-Oxoglutarate. Isocitrate + NADP+ <=> Oxalosuccinate + NADPH + H+ (R01899, EC 1.1.1.42). Catalysed by isocitrate dehydrogenase: FRP1_02300. Then: Oxalosuccinate <=> 2-Oxoglutarate + CO2 (R00268, EC 1.1.1.42). Catalysed by isocitrate dehydrogenase: FRP1_02300. Alternatively: Isocitrate + NADP+ <=> 2-Oxoglutarate + CO2 + NADPH + H+ (R00267, EC 1.1.1.42). Catalysed by isocitrate dehydrogenase: FRP1_02300.
4) 2-Oxoglutarate + Enzyme N6-(lipoyl)lysine => [Dihydrolipoyllysine-residue succinyltransferase] S-succinyldihydrolipoyllysine. 2-Oxoglutarate + Thiamin diphosphate <=> 3-Carboxy-1-hydroxypropyl-ThPP + CO2 (R00621, EC 1.2.4.2). Catalysed by multifunctional 2-oxoglutarate metabolism enzyme: kgd (FRP1_03075). Then: 3-Carboxy-1-hydroxypropyl-ThPP + Enzyme N6-(lipoyl)lysine <=> [Dihydrolipoyllysine-residue succinyltransferase] S-succinyldihydrolipoyllysine + Thiamin diphosphate (R03316, EC 1.2.4.2). Catalysed by multifunctional 2-oxoglutarate metabolism enzyme: kgd. Alternatively: 2-Oxoglutarate + Enzyme N6-(lipoyl)lysine <=> [Dihydrolipoyllysine-residue succinyltransferase] S-succinyldihydrolipoyllysine + CO2 (R01700, EC 1.2.4.2). Catalysed by multifunctional 2-oxoglutarate metabolism enzyme: kgd.
5) [Dihydrolipoyllysine-residue succinyltransferase] S-succinyldihydrolipoyllysine => Succinyl-CoA + Enzyme N6-(dihydrolipoyl)lysine. Succinyl-CoA + Enzyme N6-(dihydrolipoyl)lysine <=> CoA + [Dihydrolipoyllysine-residue succinyltransferase] S-succinyldihydrolipoyllysine (R02570, EC 2.3.1.61). Catalysed by multifunctional 2-oxoglutarate metabolism enzyme: kgd.
6) Enzyme N6-(dihydrolipoyl)lysine => Enzyme N6-(lipoyl)lysine. Enzyme N6-(dihydrolipoyl)lysine + NAD+ <=> Enzyme N6-(lipoyl)lysine + NADH + H+ (R07618, EC 1.8.1.4). Catalysed by dihydrolipoyl dehydrogenase: FRP1_07285, FRP1_12215.
* Alternative to steps 4-5: 2-Oxoglutarate <=> Succinyl-CoA. 2 Reduced ferredoxin + Succinyl-CoA + CO2 + 2 H+ <=> 2 Oxidized ferredoxin + 2-Oxoglutarate + CoA (R01197, EC 1.2.7.11, 1.2.7.3). Catalysed by 2-oxoglutarate/2-oxoacid ferredoxin oxidoreductase subunit alpha: FRP1_01360; 2-oxoglutarate/2-oxoacid ferredoxin oxidoreductase subunit beta: FRP1_01355.
7) Succinyl-CoA <=> Succinate. ATP + Succinate + CoA <=> ADP + Orthophosphate + Succinyl-CoA (R00405, EC 6.2.1.5). Catalysed by succinyl-CoA synthetase alpha subunit: FRP1_02235; succinyl-CoA synthetase beta subunit: FRP1_02230.
8) Succinate <=> Fumarate. Quinone + Succinate <=> Hydroquinone + Fumarate (R02164, EC 1.3.5.1). Catalysed by succinate dehydrogenase flavoprotein subunit: sdhA (FRP1_18130), sdhA (FRP1_18145); succinate dehydrogenase iron-sulfur subunit: FRP1_18125, FRP1_18140; succinate dehydrogenase cytochrome b subunit: FRP1_18150.
9) Fumarate <=> (S)-Malate. (S)-Malate <=> Fumarate + H2O (R01082, EC 4.2.1.2). Catalysed by fumarate hydratase, class I: FRP1_15855; fumarate hydratase, class II: aspA (FRP1_22350).
10) (S)-Malate <=> Oxaloacetate. (S)-Malate + NAD+ <=> Oxaloacetate + NADH + H+ (R00342, EC 1.1.1.37). Catalysed by malate dehydrogenase: FRP1_15150.

## Reaction sequence 5 (genes listed for only part of it)
1) Oxaloacetate + Propanoyl-CoA <=> 2-Methylcitrate. 2-Methylcitrate + CoA <=> Propanoyl-CoA + Oxaloacetate + H2O (R00931, EC 2.3.3.5). Catalysed by 2-methylcitrate synthase: FRP1_00550.
2) 2-Methylcitrate => 2-Methyl-trans-aconitate. Reaction R11263. No gene is listed for this step.
3) 2-Methyl-trans-aconitate => (Z)-But-2-ene-1,2,3-tricarboxylate. Reaction R11264. No gene is listed for this step.
* Alternative to steps 2-3: 2-Methylcitrate => (Z)-But-2-ene-1,2,3-tricarboxylate. 2-Methylcitrate <=> (Z)-But-2-ene-1,2,3-tricarboxylate + H2O (R04424, EC 4.2.1.79). Catalysed by 2-methylcitrate dehydratase: FRP1_00560.
4) (Z)-But-2-ene-1,2,3-tricarboxylate <=> (2S,3R)-3-Hydroxybutane-1,2,3-tricarboxylate. (2S,3R)-3-Hydroxybutane-1,2,3-tricarboxylate <=> (Z)-But-2-ene-1,2,3-tricarboxylate + H2O (R04425, EC 4.2.1.99). Catalysed by aconitate hydratase A / 2-methylisocitrate dehydratase: acnA.
5) (2S,3R)-3-Hydroxybutane-1,2,3-tricarboxylate <=> Succinate. (2S,3R)-3-Hydroxybutane-1,2,3-tricarboxylate <=> Pyruvate + Succinate (R00409, EC 4.1.3.30). Catalysed by isocitrate/methylisocitrate lyase: FRP1_00520; methylisocitrate lyase: FRP1_00555, FRP1_14360.
6) Succinate <=> Fumarate. Reaction R02164 (sdhA, FRP1_18125, FRP1_18140, FRP1_18150), as in step 8 of reaction sequence 4.
7) Fumarate <=> (S)-Malate. Reaction R01082 (FRP1_15855, aspA), as in step 9 of reaction sequence 4.
8) (S)-Malate <=> Oxaloacetate. Reaction R00342 (FRP1_15150), as in step 10 of reaction sequence 4.

## Reaction sequence 6
1) D-Ribulose 5-phosphate + Formaldehyde <=> D-arabino-Hex-3-ulose 6-phosphate (R05338, EC 4.1.2.43). Catalysed by 3-hexulose-6-phosphate synthase: FRP1_13235, FRP1_13275.
2) D-arabino-Hex-3-ulose 6-phosphate <=> D-Fructose 6-phosphate (R05339, EC 5.3.1.27). Catalysed by 6-phospho-3-hexuloisomerase: FRP1_13265.
3) D-Fructose 6-phosphate => D-Fructose 1,6-bisphosphate. Reaction R00756 (FRP1_13255, FRP1_27870), as in step 3 of reaction sequence 3.
4) D-Fructose 1,6-bisphosphate <=> D-Glyceraldehyde 3-phosphate. Reaction R01068 (FRP1_13205, FRP1_27225), as in step 5 of reaction sequence 1.

## Reaction sequence 7
1) Acetyl-CoA + Oxaloacetate <=> Citrate. Reaction R00351 (FRP1_00525, FRP1_00550, FRP1_11335, FRP1_19965, FRP1_23495, FRP1_23510), as in step 1 of reaction sequence 4.
2) Citrate => cis-Aconitate. Reaction R01325 (acnA), as in step 2 of reaction sequence 4.
3) cis-Aconitate => Isocitrate. Reaction R01900 (acnA), as in step 2 of reaction sequence 4.
4) Isocitrate => Glyoxylate. Isocitrate <=> Succinate + Glyoxylate (R00479, EC 4.1.3.1). Catalysed by isocitrate/methylisocitrate lyase: FRP1_00520.
5) Acetyl-CoA + Glyoxylate <=> (S)-Malate. (S)-Malate + CoA <=> Acetyl-CoA + H2O + Glyoxylate (R00472, EC 2.3.3.9). Catalysed by malate synthase: FRP1_19070.
6) (S)-Malate <=> Oxaloacetate. Reaction R00342 (FRP1_15150), as in step 10 of reaction sequence 4.

## Reaction sequence 8
1) beta-D-Glucose 6-phosphate => D-Glucono-1,5-lactone 6-phosphate. Reaction R02736 (FRP1_09445, FRP1_10505, FRP1_22820), as in step 1 of reaction sequence 2.
2) D-Glucono-1,5-lactone 6-phosphate => 6-Phospho-D-gluconate. Reaction R02035 (FRP1_09435), as in step 2 of reaction sequence 2.
3) 6-Phospho-D-gluconate => 2-Dehydro-3-deoxy-6-phospho-D-gluconate. 6-Phospho-D-gluconate <=> 2-Dehydro-3-deoxy-6-phospho-D-gluconate + H2O (R02036, EC 4.2.1.12). Catalysed by phosphogluconate dehydratase: FRP1_10525.
4) 2-Dehydro-3-deoxy-6-phospho-D-gluconate <=> D-Glyceraldehyde 3-phosphate + Pyruvate (R05605, EC 4.1.2.14). Catalysed by 2-dehydro-3-deoxyphosphogluconate aldolase / (4S)-4-hydroxy-2-oxoglutarate aldolase: FRP1_09835, FRP1_10530.

## Reaction sequence 9
1) 3-Phospho-D-glycerate => 3-Phosphonooxypyruvate. 3-Phospho-D-glycerate + NAD+ <=> 3-Phosphonooxypyruvate + NADH + H+ (R01513, EC 1.1.1.95). Catalysed by D-3-phosphoglycerate dehydrogenase / 2-oxoglutarate reductase: FRP1_03985, FRP1_11240.
2) 3-Phosphonooxypyruvate => O-Phospho-L-serine. O-Phospho-L-serine + 2-Oxoglutarate <=> 3-Phosphonooxypyruvate + L-Glutamate (R04173, EC 2.6.1.52). Catalysed by phosphoserine aminotransferase: FRP1_23530.
3) O-Phospho-L-serine => L-Serine. O-Phospho-L-serine + H2O <=> L-Serine + Orthophosphate (R00582, EC 3.1.3.3). Catalysed by phosphoserine phosphatase: FRP1_20385.

## Reaction sequence 10
1) Propanoyl-CoA => (S)-Methylmalonyl-CoA. ATP + Propanoyl-CoA + HCO3- <=> ADP + Orthophosphate + (S)-Methylmalonyl-CoA (R01859, EC 6.4.1.3). Catalysed by acetyl-CoA/propionyl-CoA/long-chain acyl-CoA carboxylase, biotin carboxylase, biotin carboxyl carrier protein: FRP1_02470, FRP1_21155; propionyl-CoA/long-chain acyl-CoA carboxylase carboxyl transferase subunit: FRP1_02530; acyl-CoA carboxylase epsilon subunit: FRP1_02525.
2) (S)-Methylmalonyl-CoA => (R)-Methylmalonyl-CoA. (R)-Methylmalonyl-CoA <=> (S)-Methylmalonyl-CoA (R02765, EC 5.1.99.1). Catalysed by methylmalonyl-CoA/ethylmalonyl-CoA epimerase: FRP1_03490.
3) (R)-Methylmalonyl-CoA <=> Succinyl-CoA (R00833, EC 5.4.99.2). Catalysed by methylmalonyl-CoA mutase: FRP1_10770, FRP1_10775.

## Reaction sequence 11 (genes listed for only part of it)
1) Acetyl-CoA <=> Pyruvate. 2 Reduced ferredoxin + Acetyl-CoA + CO2 + 2 H+ <=> 2 Oxidized ferredoxin + Pyruvate + CoA (R01196, EC 1.2.7.11). Catalysed by 2-oxoglutarate/2-oxoacid ferredoxin oxidoreductase subunit alpha: FRP1_01360; 2-oxoglutarate/2-oxoacid ferredoxin oxidoreductase subunit beta: FRP1_01355.
2) Pyruvate => Phosphoenolpyruvate. Reaction R00199 or R00206. No gene is listed for this step.
3) Phosphoenolpyruvate => Oxaloacetate. Orthophosphate + Oxaloacetate <=> H2O + Phosphoenolpyruvate + CO2 (R00345, EC 4.1.1.31). Catalysed by phosphoenolpyruvate carboxylase: FRP1_27755.
* Alternative to steps 2-3: Pyruvate => Oxaloacetate. ATP + Pyruvate + HCO3- <=> ADP + Orthophosphate + Oxaloacetate (R00344, EC 6.4.1.1). Catalysed by pyruvate carboxylase: FRP1_18985, FRP1_21075.
4) Oxaloacetate <=> (S)-Malate. Reaction R00342 (FRP1_15150), as in step 10 of reaction sequence 4.
5) (S)-Malate <=> Fumarate. Reaction R01082 (FRP1_15855, aspA), as in step 9 of reaction sequence 4.
6) Fumarate <=> Succinate. Reaction R02164 (sdhA, FRP1_18125, FRP1_18140, FRP1_18150), as in step 8 of reaction sequence 4.
7) Succinate <=> Succinyl-CoA. Reaction R00405 (FRP1_02235, FRP1_02230), as in step 7 of reaction sequence 4.
8) Succinyl-CoA <=> 2-Oxoglutarate. Reaction R01197 (FRP1_01360, FRP1_01355), as in the alternative to steps 4-5 of reaction sequence 4.
9) 2-Oxoglutarate <=> Isocitrate. Reaction R00267 (FRP1_02300), as in step 3 of reaction sequence 4.
10) Isocitrate => cis-Aconitate. Reaction R01900 (acnA), as in step 2 of reaction sequence 4.
11) cis-Aconitate => Citrate. Reaction R01325 (acnA), as in step 2 of reaction sequence 4.
12) Citrate => (3S)-Citryl-CoA. Reaction R01322. No gene is listed for this step.
13) (3S)-Citryl-CoA => Oxaloacetate + Acetyl-CoA. Reaction R00354. No gene is listed for this step.

## Reaction sequence 12 (genes listed for only part of it)
1) Acetyl-CoA <=> Acetoacetyl-CoA. 2 Acetyl-CoA <=> CoA + Acetoacetyl-CoA (R00238, EC 2.3.1.9). Catalysed by acetyl-CoA C-acetyltransferase: FRP1_03495, FRP1_22455, FRP1_23375, FRP1_25745, FRP1_27670, FRP1_27890.
2) Acetoacetyl-CoA <=> (R)-3-Hydroxybutanoyl-CoA. (R)-3-Hydroxybutanoyl-CoA + NADP+ <=> Acetoacetyl-CoA + NADPH + H+ (R01977, EC 1.1.1.36). Catalysed by acetoacetyl-CoA reductase: FRP1_19985.
3) (R)-3-Hydroxybutanoyl-CoA <=> Crotonoyl-CoA. (R)-3-Hydroxybutanoyl-CoA <=> Crotonoyl-CoA + H2O (R03027, EC 4.2.1.55). Catalysed by 3-hydroxybutyryl-CoA dehydratase: FRP1_21170.
4) Crotonoyl-CoA => (2S)-Ethylmalonyl-CoA. Reaction R09291. No gene is listed for this step.
5) (2S)-Ethylmalonyl-CoA <=> (2R)-Ethylmalonyl-CoA (R09979, EC 5.1.99.1). Catalysed by methylmalonyl-CoA/ethylmalonyl-CoA epimerase: FRP1_03490.
6) (2R)-Ethylmalonyl-CoA <=> (2S)-Methylsuccinyl-CoA (R09292, EC 5.4.99.63). Catalysed by ethylmalonyl-CoA mutase: FRP1_03360.
7) (2S)-Methylsuccinyl-CoA => 2-Methylfumaryl-CoA. Reaction R09293. No gene is listed for this step.
8) 2-Methylfumaryl-CoA <=> L-erythro-3-Methylmalyl-CoA. Reaction R05076. No gene is listed for this step.
9) L-erythro-3-Methylmalyl-CoA <=> Propanoyl-CoA + Glyoxylate. Reaction R00934. No gene is listed for this step.
10) Glyoxylate <=> L-Malyl-CoA. Reaction R00473. No gene is listed for this step.
11) L-Malyl-CoA => (S)-Malate. Reaction R10612. No gene is listed for this step.
12) From the product of step 9: Propanoyl-CoA => (S)-Methylmalonyl-CoA. Reaction R01859 (FRP1_02470, FRP1_21155, FRP1_02530, FRP1_02525), as in step 1 of reaction sequence 10.
13) (S)-Methylmalonyl-CoA => (R)-Methylmalonyl-CoA. Reaction R02765 (FRP1_03490), as in step 2 of reaction sequence 10.
14) (R)-Methylmalonyl-CoA => Succinyl-CoA. Reaction R00833 (FRP1_10770, FRP1_10775), as in step 3 of reaction sequence 10.

## Reaction sequence 13 (genes listed for only part of it)
1) D-Ribulose 1,5-bisphosphate => 2-Phosphoglycolate + 3-Phospho-D-glycerate. D-Ribulose 1,5-bisphosphate + Oxygen <=> 3-Phospho-D-glycerate + 2-Phosphoglycolate (R03140, EC 4.1.1.39). Catalysed by ribulose-bisphosphate carboxylase large chain: rbcL; ribulose-bisphosphate carboxylase small chain: FRP1_03410.
2) 2-Phosphoglycolate => Glycolate. Reaction R01334. No gene is listed for this step.
3) Glycolate + Oxygen => Glyoxylate + Hydrogen peroxide. Reaction R00475. No gene is listed for this step.
4) Hydrogen peroxide => Oxygen. 2 Hydrogen peroxide <=> Oxygen + 2 H2O (R00009, EC 1.11.1.6). Catalysed by catalase: FRP1_24630.
5) From the product of step 3: Glyoxylate + L-Glutamate => 2-Oxoglutarate + Glycine. Glycine + 2-Oxoglutarate <=> Glyoxylate + L-Glutamate (R00372, EC 2.6.1.44). Catalysed by alanine-glyoxylate transaminase / serine-glyoxylate transaminase / serine-pyruvate transaminase: FRP1_06960.
* Alternative to step 5: Glyoxylate => Glycine. L-Alanine + Glyoxylate <=> Pyruvate + Glycine (R00369, EC 2.6.1.44). Catalysed by alanine-glyoxylate transaminase / serine-glyoxylate transaminase / serine-pyruvate transaminase: FRP1_06960.
6) Glycine => L-Serine. 5,10-Methylenetetrahydrofolate + Glycine + H2O <=> Tetrahydrofolate + L-Serine (R00945, EC 2.1.2.1). Catalysed by glycine hydroxymethyltransferase: FRP1_03280, FRP1_29015.
7) L-Serine + Glyoxylate <=> Hydroxypyruvate + Glycine (R00588, EC 2.6.1.45). Catalysed by alanine-glyoxylate transaminase / serine-glyoxylate transaminase / serine-pyruvate transaminase: FRP1_06960.
8) Hydroxypyruvate => D-Glycerate. Reaction R01388 or R01392. No gene is listed for this step.
9) D-Glycerate => 3-Phospho-D-glycerate. Reaction R01514. No gene is listed for this step.
10) From the product of step 7: Glycine => Ammonia. Glycine + Tetrahydrofolate + NAD+ <=> 5,10-Methylenetetrahydrofolate + Ammonia + CO2 + NADH + H+ (R01221, EC 1.4.1.27). Catalysed by dihydrolipoyl dehydrogenase: FRP1_07285, FRP1_12215; glycine cleavage system T protein (aminomethyltransferase): FRP1_07315; glycine cleavage system H protein: FRP1_10960.

## Reaction sequence 14 (genes listed for only part of it)
1) Glycine + Lipoylprotein => [Protein]-S8-aminomethyldihydrolipoyllysine + CO2. Reaction R03425. No gene is listed for this step.
2) [Protein]-S8-aminomethyldihydrolipoyllysine + Tetrahydrofolate <=> Dihydrolipoylprotein + 5,10-Methylenetetrahydrofolate + Ammonia (R04125, EC 2.1.2.10). Catalysed by glycine cleavage system T protein (aminomethyltransferase): FRP1_07315.
3) Dihydrolipoylprotein => Lipoylprotein. Dihydrolipoylprotein + NAD+ <=> Lipoylprotein + NADH + H+ (R03815, EC 1.8.1.4). Catalysed by dihydrolipoyl dehydrogenase: FRP1_07285, FRP1_12215.
4) From the substrate of step 2: Glycine + Tetrahydrofolate => Ammonia + 5,10-Methylenetetrahydrofolate. Reaction R01221 (FRP1_07285, FRP1_12215, FRP1_07315, FRP1_10960), as in step 10 of reaction sequence 13.

## Further reactions
* Acetyl-CoA => Malonyl-CoA. ATP + Acetyl-CoA + HCO3- <=> ADP + Orthophosphate + Malonyl-CoA (R00742, EC 6.4.1.2). Catalysed by acetyl-CoA carboxylase, biotin carboxylase subunit: FRP1_11150; acetyl-CoA carboxylase biotin carboxyl carrier protein: FRP1_11145; acetyl-CoA/propionyl-CoA/long-chain acyl-CoA carboxylase, biotin carboxylase, biotin carboxyl carrier protein: FRP1_02470, FRP1_21155.
* 3-Hydroxypropionyl-CoA => Propenoyl-CoA. 3-Hydroxypropionyl-CoA <=> Propenoyl-CoA + H2O (R03045, EC 4.2.1.17). Catalysed by 3-hydroxyacyl-CoA dehydrogenase / enoyl-CoA hydratase / 3-hydroxybutyryl-CoA epimerase: FRP1_23370.
* 2-Methylfumaryl-CoA <=> 3-Methylfumaryl-CoA (R09283, EC 5.4.1.3). Catalysed by 2-methylfumaryl-CoA isomerase: FRP1_10200.
* Crotonoyl-CoA <=> (S)-3-Hydroxybutanoyl-CoA. (S)-3-Hydroxybutanoyl-CoA <=> Crotonoyl-CoA + H2O (R03026, EC 4.2.1.150, 4.2.1.17). Catalysed by short-chain-enoyl-CoA hydratase: FRP1_10785; 3-hydroxyacyl-CoA dehydrogenase / enoyl-CoA hydratase / 3-hydroxybutyryl-CoA epimerase: FRP1_23370.
* (S)-3-Hydroxybutanoyl-CoA <=> Acetoacetyl-CoA. (S)-3-Hydroxybutanoyl-CoA + NAD+ <=> Acetoacetyl-CoA + NADH + H+ (R01975, EC 1.1.1.35). Catalysed by 3-hydroxyacyl-CoA dehydrogenase / enoyl-CoA hydratase / 3-hydroxybutyryl-CoA epimerase: FRP1_23370.
* (S)-Malate <=> Pyruvate. (S)-Malate + NAD+ <=> Pyruvate + CO2 + NADH + H+ (R00214, EC 1.1.1.38). Catalysed by malate dehydrogenase (oxaloacetate-decarboxylating): FRP1_03000, FRP1_08935.
* 5,10-Methylenetetrahydromethanopterin => 5-Methyl-5,6,7,8-tetrahydromethanopterin. 5,10-Methylenetetrahydromethanopterin + Reduced coenzyme F420 <=> 5-Methyl-5,6,7,8-tetrahydromethanopterin + Coenzyme F420 (R04464, EC 1.5.98.2). Catalysed by 5,10-methylenetetrahydromethanopterin reductase: FRP1_24510.
* Acetate => Acetyl-CoA. ATP + Acetate + CoA <=> AMP + Diphosphate + Acetyl-CoA (R00235, EC 6.2.1.1). Catalysed by acetyl-CoA synthetase: FRP1_07030, FRP1_07895, FRP1_21195, FRP1_24405.
* 10-Formyltetrahydrofolate => 5,10-Methenyltetrahydrofolate. 5,10-Methenyltetrahydrofolate + H2O <=> 10-Formyltetrahydrofolate + H+ (R01655, EC 3.5.4.9). Catalysed by methylenetetrahydrofolate dehydrogenase (NADP+) / methenyltetrahydrofolate cyclohydrolase: FRP1_02290, FRP1_20280; methenyltetrahydrofolate cyclohydrolase: FRP1_20285.
* 5,10-Methenyltetrahydrofolate => 5,10-Methylenetetrahydrofolate. 5,10-Methylenetetrahydrofolate + NADP+ <=> 5,10-Methenyltetrahydrofolate + NADPH (R01220, EC 1.5.1.5). Catalysed by methylenetetrahydrofolate dehydrogenase (NADP+) / methenyltetrahydrofolate cyclohydrolase: FRP1_02290, FRP1_20280.
* 3-Oxopropanoate => Acetyl-CoA. 3-Oxopropanoate + CoA + NAD+ <=> Acetyl-CoA + CO2 + NADH + H+ (R00705, EC 1.2.1.18, 1.2.1.27). Catalysed by malonate-semialdehyde dehydrogenase (acetylating) / methylmalonate-semialdehyde dehydrogenase: FRP1_12830.
* 3-Oxopropanoate => Acetyl-CoA. 3-Oxopropanoate + CoA + NADP+ <=> Acetyl-CoA + CO2 + NADPH + H+ (R00706, EC 1.2.1.18). Catalysed by malonate-semialdehyde dehydrogenase (acetylating) / methylmalonate-semialdehyde dehydrogenase: FRP1_12830.
* 2-Dehydro-3-deoxy-D-gluconate => 2-Dehydro-3-deoxy-6-phospho-D-gluconate. ATP + 2-Dehydro-3-deoxy-D-gluconate <=> ADP + 2-Dehydro-3-deoxy-6-phospho-D-gluconate (R01541, EC 2.7.1.45). Catalysed by 2-dehydro-3-deoxygluconokinase: FRP1_05260.
* O-Acetyl-L-serine + Hydrogen sulfide => L-Cysteine. O-Acetyl-L-serine + Hydrogen sulfide <=> L-Cysteine + Acetate (R00897, EC 2.5.1.47). Catalysed by cysteine synthase: FRP1_20090.
* D-Ribose 5-phosphate <=> 5-Phospho-alpha-D-ribose 1-diphosphate. ATP + D-Ribose 5-phosphate <=> AMP + 5-Phospho-alpha-D-ribose 1-diphosphate (R01049, EC 2.7.6.1). Catalysed by ribose-phosphate pyrophosphokinase: FRP1_22745.
* 2-Oxoglutarate <=> L-Glutamate. L-Glutamate + NADP+ + H2O <=> 2-Oxoglutarate + Ammonia + NADPH + H+ (R00248, EC 1.4.1.3). Catalysed by glutamate dehydrogenase (NAD(P)+): FRP1_06790.
* Pyruvate => Acetyl-CoA. Pyruvate + CoA + NAD+ <=> Acetyl-CoA + CO2 + NADH + H+ (R00209, EC 1.2.1.104). Catalysed by pyruvate dehydrogenase E1 component: FRP1_15995, FRP1_17910; dihydrolipoyl dehydrogenase: FRP1_07285, FRP1_12215; pyruvate dehydrogenase E2 component (dihydrolipoyllysine-residue acetyltransferase): FRP1_07280.
* Crotonoyl-CoA => Butanoyl-CoA. Butanoyl-CoA + NADP+ <=> Crotonoyl-CoA + NADPH + H+ (R09738, EC 1.3.1.86). Catalysed by crotonyl-CoA reductase: FRP1_03485.
* (S)-3-Hydroxybutanoyl-CoA <=> Acetoacetyl-CoA. (S)-3-Hydroxybutanoyl-CoA + NADP+ <=> Acetoacetyl-CoA + NADPH + H+ (R01976, EC 1.1.1.157). Catalysed by 3-hydroxybutyryl-CoA dehydrogenase: FRP1_03470, FRP1_23200.
* 2-Oxoglutarate => Succinyl-CoA. 2-Oxoglutarate + CoA + NAD+ <=> Succinyl-CoA + CO2 + NADH + H+ (R08549, EC 1.2.1.105). Catalysed by dihydrolipoyl dehydrogenase: FRP1_07285, FRP1_12215; multifunctional 2-oxoglutarate metabolism enzyme: kgd.
* alpha-D-Glucose 6-phosphate <=> beta-D-Fructose 6-phosphate (R02740, EC 5.3.1.9). Catalysed by glucose-6-phosphate isomerase: FRP1_07420, FRP1_09450.
* L-Serine => Ammonia + Pyruvate. L-Serine <=> Pyruvate + Ammonia (R00220, EC 4.3.1.17, 4.3.1.19). Catalysed by L-serine dehydratase: FRP1_20340; threonine dehydratase: FRP1_02660, FRP1_19620, FRP1_22430.
* Formate => CO2. Formate + NAD+ <=> H+ + CO2 + NADH (R00519, EC 1.17.1.9). Catalysed by formate dehydrogenase: FRP1_16660, FRP1_29280; formate dehydrogenase major subunit: FRP1_05315, FRP1_05320; formate dehydrogenase iron-sulfur subunit: FRP1_05310.
* D-Gluconic acid => 6-Phospho-D-gluconate. ATP + D-Gluconic acid <=> ADP + 6-Phospho-D-gluconate (R01737, EC 2.7.1.12). Catalysed by gluconokinase: FRP1_21270.
* Formaldehyde => Formate. Formaldehyde + NAD+ + H2O <=> Formate + NADH + H+ (R00604, EC 1.2.1.46). Catalysed by glutathione-independent formaldehyde dehydrogenase: FRP1_10855.
* Formaldehyde => Formate. 2 Formaldehyde + H2O <=> Formate + Methanol (R00614, EC 1.2.98.1). Catalysed by formaldehyde dismutase / methanol dehydrogenase: FRP1_00395, FRP1_00630.
* Formamide => Formate + Ammonia. Formamide + H2O <=> Formate + Ammonia (R00524, EC 3.5.1.49). Catalysed by formamidase: FRP1_14300, FRP1_26210.
* D-Glucono-1,5-lactone => D-Gluconic acid. D-Glucono-1,5-lactone + H2O <=> D-Gluconic acid (R01519, EC 3.1.1.17). Catalysed by gluconolactonase: FRP1_02910.

This pathway is Carbon metabolism - Pseudonocardia sp. EC080625-04.
KEGG pathway psee01200
Class: Pathway map

Carbon metabolism is the most basic aspect of life. This map presents an overall view of central carbon metabolism, where the number of carbons is shown for each compound denoted by a circle, excluding a cofactor (CoA, CoM, THF, or THMPT) that is replaced by an asterisk. The map contains carbon utilization pathways of glycolysis (map00010), pentose phosphate pathway (map00030), and citrate cycle (map00020), and six known carbon fixation pathways (map00710 and map00720) as well as some pathways of methane metabolism (map00680). The six carbon fixation pathways are: (1) reductive pentose phosphate cycle (Calvin cycle) in plants and cyanobacteria that perform oxygenic photosynthesis, (2) reductive citrate cycle in photosynthetic green sulfur bacteria and some chemolithoautotrophs, (3) 3-hydroxypropionate bi-cycle in photosynthetic green nonsulfur bacteria, two variants of 4-hydroxybutyrate pathways in Crenarchaeota called (4) hydroxypropionate-hydroxybutyrate cycle and (5) dicarboxylate-hydroxybutyrate cycle, and (6) reductive acetyl-CoA pathway in methanogenic bacteria.

## Modules complete in this genome
* Serine biosynthesis, glycerate-3P => serine (M00020)
* Formaldehyde assimilation, ribulose monophosphate pathway (M00345)
* Citrate cycle, first carbon oxidation, oxaloacetate => 2-oxoglutarate (M00010)
* Citrate cycle, second carbon oxidation, 2-oxoglutarate => oxaloacetate (M00011)
* Glyoxylate cycle (M00012)
* Glycolysis, core module involving three-carbon compounds (M00002)
* Pentose phosphate pathway (Pentose phosphate cycle) (M00004)
* PRPP biosynthesis, ribose-5P => PRPP (M00005)
* Pentose phosphate pathway, oxidative phase, glucose-6P => ribulose-5P (M00006)
* Glycolysis (Embden-Meyerhof pathway), glucose => pyruvate (M00001)
* Pentose phosphate pathway, non-oxidative phase, fructose-6P => ribose-5P (M00007)
* Entner-Doudoroff pathway, glucose-6P => glyceraldehyde-3P + pyruvate (M00008)
* Citrate cycle (TCA cycle, Krebs cycle) (M00009)
* Propanoyl-CoA metabolism, propanoyl-CoA => succinyl-CoA (M00741)
* CAM (Crassulacean acid metabolism), dark (M00168)
* Pyruvate oxidation, pyruvate => acetyl-CoA (M00307)
* Reductive pentose phosphate cycle (Calvin cycle) (M00165)
* Methylcitrate cycle (M00982)
